One subsystem of ecoli_k12-draft (kshitijtandon/fisabio-gapseq-workshop), a genome-scale metabolic model of an organism or community that the file does not name: 6 reactions and 1 gene.

1. cis-1,2-dihydrobenzene-1,2-diol:NAD+ oxidoreductase, EC 1.3.1.19
   NAD + cis-Benzeneglycol <-> H+ + NADH + Catechol  (cytosol)
   Genes: NP_417036.1

2. Toluene-cis-1,2-dihydrodiol:NAD+ oxidoreductase, EC 1.3.1.19
   NAD + Toluene-cis-dihydrodiol <-> H+ + NADH + 3-Methylcatechol  (cytosol)
   Genes: NP_417036.1

3. rxn03655, EC 1.3.1.19
   NAD + Styrene cis-glycol <-> H+ + NADH + 3-Vinylcatechol  (cytosol)
   Genes: NP_417036.1

4. cis-1,2-dihydrobenzene-1,2-diol:NAD+ oxidoreductase, EC 1.3.1.19
   NAD + 3,4,6-Trichloro-cis-1,2-dihydroxycyclohexa-3,5-diene -> H+ + NADH + 3,4,6-Trichlorocatechol  (cytosol)
   Genes: NP_417036.1

5. cis-1,2-dihydrobenzene-1,2-diol:NAD+ oxidoreductase, EC 1.3.1.19
   NAD + 3-Chloro-cis-1,2-dihydroxycyclohexa-3,5-diene <-> H+ + NADH + 3-Chlorocatechol  (cytosol)
   Genes: NP_417036.1

6. 1,2-dihydrophthalic acid:NAD+ oxidoreductase, EC 1.3.1.19
   NAD + 1,2-Dihydrophthalic acid -> H+ + NADH + Phthalate  (cytosol)
   Genes: NP_417036.1

Subsystem: toluene degradation to 2-hydroxypentadienoate (via toluene-cis-diol)